KT2440-Final (SBRG/Pseudomonas_putida_GEMs): Fatty acid activation
Organism: Pseudomonas putida KT2440
7 reactions and 2 genes.
The model file names no subsystems; reactions are grouped by the subsystem or pathway that their identifiers have in BiGG, VMH, KEGG or MetaCyc, so a group may be only a fragment of its pathway.

1. C160 fatty acid activation (FACOAL160), EC 6.2.1.3
   ATP + CoA + Hexadecanoate (n-C16:0) → AMP + Palmitoyl-CoA (n-C16:0CoA) + Diphosphate  (cytosol)
   Genes: fadD-I [PP_4549] or fadD-II [PP_4550]

2. fatty acid CoA ligase hexadecenoate (FACOAL161), EC 6.2.1.3
   ATP + CoA + Hexadecenoate (n-C16:1) → AMP + Hexadecenoyl-CoA (n-C16:1CoA) + Diphosphate  (cytosol)
   Genes: fadD-I [PP_4549] or fadD-II [PP_4550]

3. C180 fatty acid activation (FACOAL180), EC 6.2.1.3
   ATP + CoA + Octadecanoate (n-C18:0) → AMP + Diphosphate + Stearoyl-CoA (n-C18:0CoA)  (cytosol)
   Genes: fadD-I [PP_4549] or fadD-II [PP_4550]

4. fatty acid CoA ligase (FACOAL1812), EC 6.2.1.3
   ATP + CoA + Vaccenic acid → AMP + Diphosphate + Vaccenyl coenzyme A  (cytosol)
   Genes: fadD-I [PP_4549] or fadD-II [PP_4550]

5. C181 fatty acid activation (FACOAL181), EC 6.2.1.3
   ATP + CoA + Octadecenoate (n-C18:1) → AMP + Octadecenoyl-CoA (n-C18:1CoA) + Diphosphate  (cytosol)
   Genes: fadD-I [PP_4549] or fadD-II [PP_4550]

6. fatty acid CoA ligase (FACOAL1821), EC 6.2.1.3
   ATP + CoA + Linoleic acid (all cis C18:2) n-6 → AMP + Linoleic coenzyme A + Diphosphate  (cytosol)
   Genes: fadD-I [PP_4549] or fadD-II [PP_4550]

7. fatty acid CoA ligase octanoate (FACOAL80), EC 6.2.1.2
   ATP + CoA + Octanoate (n-C8:0) → AMP + Octanoyl-CoA (n-C8:0CoA) + Diphosphate  (cytosol)
   Genes: fadD-I [PP_4549] or fadD-II [PP_4550]